Biosynthesis of amino acids - Paraburkholderia terricola
KEGG pathway pts01230
Organism: Paraburkholderia terricola (Prokaryotes > Bacteria > Betaproteobacteria > Paraburkholderia)
Genes are placed on KEGG's reference pathway by orthology. The organism may not use every step.
Only part of this genome's gene assignments is listed here.
Class: Pathway map

This map presents a modular architecture of the biosynthesis pathways of twenty amino acids, which may be viewed as consisting of the core part and its extensions. The core part is the KEGG module for conversion of three-carbon compounds from glyceraldehyde-3P to pyruvate, together with the pathways around serine and glycine. This KEGG module is the most conserved one in the KEGG MODULE database and is found in almost all the completely sequenced genomes. The extensions are the pathways containing the reaction modules RM001, RM033, RM032, and RM002 for biosynthesis of branched-chain amino acids (left) and basic amino acids (bottom), and the pathways for biosynthesis of histidine and aromatic amino acids (top right). It is interesting to note that the so-called essential amino acids that cannot be synthesized in human and other organisms generally appear in these extensions. Furthermore, the bottom extension of basic amino acids appears to be most divergent containing multiple pathways for lysine biosynthesis and multiple gene sets for arginine biosynthesis.

[Valine/isoleucine biosynthesis, pyruvate => valine / 2-oxobutanoate => isoleucine (module M00019, complete in this genome)]
Step 1: Pyruvate => (S)-2-Acetolactate. (S)-2-Acetolactate + CO2 <=> 2 Pyruvate (R00226, EC 2.2.1.6). Catalysed by acetolactate synthase I/II/III large subunit: CUJ90_04765, ilvB (CUJ90_05140), CUJ90_17950, CUJ90_23480, ilvB (CUJ90_31575); acetolactate synthase I/III small subunit: CUJ90_05145.
Step 2: (S)-2-Acetolactate <=> 3-Hydroxy-3-methyl-2-oxobutanoic acid (R05071, EC 1.1.1.86). Catalysed by ketol-acid reductoisomerase: CUJ90_05150.
Step 3: 3-Hydroxy-3-methyl-2-oxobutanoic acid => (R)-2,3-Dihydroxy-3-methylbutanoate. (R)-2,3-Dihydroxy-3-methylbutanoate + NADP+ <=> 3-Hydroxy-3-methyl-2-oxobutanoic acid + NADPH + H+ (R04440, EC 1.1.1.86). Catalysed by ketol-acid reductoisomerase: CUJ90_05150.
  Alternative to steps 2-3: (S)-2-Acetolactate => (R)-2,3-Dihydroxy-3-methylbutanoate. (R)-2,3-Dihydroxy-3-methylbutanoate + NADP+ <=> (S)-2-Acetolactate + NADPH + H+ (R04439, EC 1.1.1.86). Catalysed by ketol-acid reductoisomerase: CUJ90_05150.
Step 4: (R)-2,3-Dihydroxy-3-methylbutanoate => 3-Methyl-2-oxobutanoic acid. (R)-2,3-Dihydroxy-3-methylbutanoate <=> 3-Methyl-2-oxobutanoic acid + H2O (R04441, EC 4.2.1.9). Catalysed by dihydroxy-acid dehydratase: ilvD (CUJ90_03630), CUJ90_25885.
Step 5: 3-Methyl-2-oxobutanoic acid <=> L-Valine. L-Valine + 2-Oxoglutarate <=> 3-Methyl-2-oxobutanoic acid + L-Glutamate (R01214, EC 2.6.1.42). Catalysed by branched-chain amino acid aminotransferase: CUJ90_14975.
Step 6: New starting compound: 2-Oxobutanoate => (S)-2-Aceto-2-hydroxybutanoate. Pyruvate + 2-Oxobutanoate <=> (S)-2-Aceto-2-hydroxybutanoate + CO2 (R08648, EC 2.2.1.6). Catalysed by acetolactate synthase I/II/III large subunit: CUJ90_04765, ilvB, CUJ90_17950, CUJ90_23480; acetolactate synthase I/III small subunit: CUJ90_05145.
Step 7: (S)-2-Aceto-2-hydroxybutanoate <=> (R)-3-Hydroxy-3-methyl-2-oxopentanoate (R05069, EC 1.1.1.86). Catalysed by ketol-acid reductoisomerase: CUJ90_05150.
Step 8: (R)-3-Hydroxy-3-methyl-2-oxopentanoate => (R)-2,3-Dihydroxy-3-methylpentanoate. (R)-2,3-Dihydroxy-3-methylpentanoate + NADP+ <=> (R)-3-Hydroxy-3-methyl-2-oxopentanoate + NADPH + H+ (R05068, EC 1.1.1.86). Catalysed by ketol-acid reductoisomerase: CUJ90_05150.
Step 9: (R)-2,3-Dihydroxy-3-methylpentanoate => (S)-3-Methyl-2-oxopentanoic acid. (R)-2,3-Dihydroxy-3-methylpentanoate <=> (S)-3-Methyl-2-oxopentanoic acid + H2O (R05070, EC 4.2.1.9). Catalysed by dihydroxy-acid dehydratase: ilvD, CUJ90_25885.
Step 10: (S)-3-Methyl-2-oxopentanoic acid <=> L-Isoleucine. L-Isoleucine + 2-Oxoglutarate <=> (S)-3-Methyl-2-oxopentanoic acid + L-Glutamate (R02199, EC 2.6.1.42). Catalysed by branched-chain amino acid aminotransferase: CUJ90_14975.

[Lysine biosynthesis, succinyl-DAP pathway, aspartate => lysine (module M00016, complete in this genome)]
Step 1: L-Aspartate => 4-Phospho-L-aspartate. ATP + L-Aspartate <=> ADP + 4-Phospho-L-aspartate (R00480, EC 2.7.2.4). Catalysed by aspartate kinase: CUJ90_06590.
Step 2: 4-Phospho-L-aspartate => L-Aspartate 4-semialdehyde. L-Aspartate 4-semialdehyde + Orthophosphate + NADP+ <=> 4-Phospho-L-aspartate + NADPH + H+ (R02291, EC 1.2.1.11). Catalysed by aspartate-semialdehyde dehydrogenase: asd (CUJ90_24360).
Step 3: L-Aspartate 4-semialdehyde => (2S,4S)-4-Hydroxy-2,3,4,5-tetrahydrodipicolinate. L-Aspartate 4-semialdehyde + Pyruvate <=> (2S,4S)-4-Hydroxy-2,3,4,5-tetrahydrodipicolinate + H2O (R10147, EC 4.3.3.7). Catalysed by 4-hydroxy-tetrahydrodipicolinate synthase: CUJ90_06370, CUJ90_06840, CUJ90_06965, dapA (CUJ90_27380), CUJ90_28645.
Step 4: (2S,4S)-4-Hydroxy-2,3,4,5-tetrahydrodipicolinate => 2,3,4,5-Tetrahydrodipicolinate. 2,3,4,5-Tetrahydrodipicolinate + NAD+ + H2O <=> (2S,4S)-4-Hydroxy-2,3,4,5-tetrahydrodipicolinate + NADH + H+ (R04198, EC 1.17.1.8). Catalysed by 4-hydroxy-tetrahydrodipicolinate reductase: CUJ90_15470. Alternatively: 2,3,4,5-Tetrahydrodipicolinate + NADP+ + H2O <=> (2S,4S)-4-Hydroxy-2,3,4,5-tetrahydrodipicolinate + NADPH + H+ (R04199, EC 1.17.1.8). Catalysed by 4-hydroxy-tetrahydrodipicolinate reductase: CUJ90_15470.
Step 5: 2,3,4,5-Tetrahydrodipicolinate => N-Succinyl-2-L-amino-6-oxoheptanedioate. Succinyl-CoA + 2,3,4,5-Tetrahydrodipicolinate + H2O <=> CoA + N-Succinyl-2-L-amino-6-oxoheptanedioate (R04365, EC 2.3.1.117). Catalysed by 2,3,4,5-tetrahydropyridine-2,6-dicarboxylate N-succinyltransferase: dapD (CUJ90_10565).
Step 6: N-Succinyl-2-L-amino-6-oxoheptanedioate => N-Succinyl-LL-2,6-diaminoheptanedioate. N-Succinyl-LL-2,6-diaminoheptanedioate + 2-Oxoglutarate <=> N-Succinyl-2-L-amino-6-oxoheptanedioate + L-Glutamate (R04475, EC 2.6.1.17). Catalysed by acetylornithine/N-succinyldiaminopimelate aminotransferase: CUJ90_14290; N-succinyldiaminopimelate aminotransferase: CUJ90_10560.
Step 7: N-Succinyl-LL-2,6-diaminoheptanedioate => LL-2,6-Diaminoheptanedioate. N-Succinyl-LL-2,6-diaminoheptanedioate + H2O <=> Succinate + LL-2,6-Diaminoheptanedioate (R02734, EC 3.5.1.18). Catalysed by succinyl-diaminopimelate desuccinylase: CUJ90_10575.
Step 8: LL-2,6-Diaminoheptanedioate <=> meso-2,6-Diaminoheptanedioate (R02735, EC 5.1.1.7). Catalysed by diaminopimelate epimerase: CUJ90_00490.
Step 9: meso-2,6-Diaminoheptanedioate => L-Lysine. meso-2,6-Diaminoheptanedioate <=> L-Lysine + CO2 (R00451, EC 4.1.1.20). Catalysed by diaminopimelate decarboxylase: lysA (CUJ90_16560).

[Histidine biosynthesis, PRPP => histidine (module M00026, complete in this genome)]
Step 1: 5-Phospho-alpha-D-ribose 1-diphosphate => 1-(5-Phospho-D-ribosyl)-ATP. 1-(5-Phospho-D-ribosyl)-ATP + Diphosphate <=> ATP + 5-Phospho-alpha-D-ribose 1-diphosphate (R01071, EC 2.4.2.17). Catalysed by ATP phosphoribosyltransferase: CUJ90_16355.
Step 2: 1-(5-Phospho-D-ribosyl)-ATP => Phosphoribosyl-AMP. 1-(5-Phospho-D-ribosyl)-ATP + H2O <=> Phosphoribosyl-AMP + Diphosphate (R04035, EC 3.6.1.31). Catalysed by phosphoribosyl-ATP pyrophosphohydrolase: CUJ90_16310.
Step 3: Phosphoribosyl-AMP => 5-(5-Phospho-D-ribosylaminoformimino)-1-(5-phosphoribosyl)-imidazole-4-carboxamide. Phosphoribosyl-AMP + H2O <=> 5-(5-Phospho-D-ribosylaminoformimino)-1-(5-phosphoribosyl)-imidazole-4-carboxamide (R04037, EC 3.5.4.19). Catalysed by phosphoribosyl-AMP cyclohydrolase: CUJ90_16315.
Step 4: 5-(5-Phospho-D-ribosylaminoformimino)-1-(5-phosphoribosyl)-imidazole-4-carboxamide <=> N-(5'-Phospho-D-1'-ribulosylformimino)-5-amino-1-(5''-phospho-D-ribosyl)-4-imidazolecarboxamide (R04640, EC 5.3.1.16). Catalysed by phosphoribosylformimino-5-aminoimidazole carboxamide ribotide isomerase: hisA (CUJ90_16325), CUJ90_27955.
Step 5: N-(5'-Phospho-D-1'-ribulosylformimino)-5-amino-1-(5''-phospho-D-ribosyl)-4-imidazolecarboxamide => D-erythro-1-(Imidazol-4-yl)glycerol 3-phosphate. N-(5'-Phospho-D-1'-ribulosylformimino)-5-amino-1-(5''-phospho-D-ribosyl)-4-imidazolecarboxamide + L-Glutamine <=> D-erythro-1-(Imidazol-4-yl)glycerol 3-phosphate + 1-(5'-Phosphoribosyl)-5-amino-4-imidazolecarboxamide + L-Glutamate (R04558, EC 4.3.2.10). Catalysed by imidazole glycerol-phosphate synthase subunit HisF: CUJ90_16320; imidazole glycerol-phosphate synthase subunit HisH: CUJ90_16330.
Step 6: D-erythro-1-(Imidazol-4-yl)glycerol 3-phosphate => 3-(Imidazol-4-yl)-2-oxopropyl phosphate. D-erythro-1-(Imidazol-4-yl)glycerol 3-phosphate <=> 3-(Imidazol-4-yl)-2-oxopropyl phosphate + H2O (R03457, EC 4.2.1.19). Catalysed by imidazoleglycerol-phosphate dehydratase: CUJ90_16340.
Step 7: 3-(Imidazol-4-yl)-2-oxopropyl phosphate => L-Histidinol phosphate. L-Histidinol phosphate + 2-Oxoglutarate <=> 3-(Imidazol-4-yl)-2-oxopropyl phosphate + L-Glutamate (R03243, EC 2.6.1.9). Catalysed by histidinol-phosphate aminotransferase: CUJ90_01735, CUJ90_13645, CUJ90_16345.
Step 8: L-Histidinol phosphate => L-Histidinol. Reaction R03013.
Step 9: L-Histidinol => L-Histidinal. L-Histidinol + NAD+ <=> L-Histidinal + NADH + H+ (R03012, EC 1.1.1.23). Catalysed by histidinol dehydrogenase: hisD (CUJ90_16350).
Step 10: L-Histidinal => L-Histidine. L-Histidinal + H2O + NAD+ <=> L-Histidine + NADH + H+ (R01163, EC 1.1.1.23). Catalysed by histidinol dehydrogenase: hisD.

[Tryptophan biosynthesis, chorismate => tryptophan (module M00023, complete in this genome)]
Step 1: Chorismate => Anthranilate. Chorismate + Ammonia <=> Anthranilate + Pyruvate + H2O (R00985, EC 4.1.3.27). Catalysed by anthranilate synthase component I: CUJ90_16040; anthranilate synthase component II: CUJ90_16045. Alternatively: Chorismate + L-Glutamine <=> Anthranilate + Pyruvate + L-Glutamate (R00986, EC 4.1.3.27). Catalysed by anthranilate synthase component I: CUJ90_16040; anthranilate synthase component II: CUJ90_16045.
Step 2: Anthranilate => N-(5-Phospho-D-ribosyl)anthranilate. N-(5-Phospho-D-ribosyl)anthranilate + Diphosphate <=> Anthranilate + 5-Phospho-alpha-D-ribose 1-diphosphate (R01073, EC 2.4.2.18). Catalysed by anthranilate phosphoribosyltransferase: trpD (CUJ90_16050).
Step 3: N-(5-Phospho-D-ribosyl)anthranilate <=> 1-(2-Carboxyphenylamino)-1-deoxy-D-ribulose 5-phosphate (R03509, EC 5.3.1.24). Catalysed by phosphoribosylanthranilate isomerase: CUJ90_24375.
Step 4: 1-(2-Carboxyphenylamino)-1-deoxy-D-ribulose 5-phosphate => Indoleglycerol phosphate. 1-(2-Carboxyphenylamino)-1-deoxy-D-ribulose 5-phosphate <=> Indoleglycerol phosphate + CO2 + H2O (R03508, EC 4.1.1.48). Catalysed by indole-3-glycerol phosphate synthase: CUJ90_16055.
Step 5: Indoleglycerol phosphate => L-Tryptophan. L-Serine + Indoleglycerol phosphate <=> L-Tryptophan + D-Glyceraldehyde 3-phosphate + H2O (R02722, EC 4.2.1.20). Catalysed by tryptophan synthase alpha chain: CUJ90_24390; tryptophan synthase beta chain: trpB (CUJ90_24380).

[Ornithine biosynthesis, glutamate => ornithine (module M00028, complete in this genome)]
Step 1: L-Glutamate => N-Acetyl-L-glutamate. Acetyl-CoA + L-Glutamate <=> CoA + N-Acetyl-L-glutamate (R00259, EC 2.3.1.1). Catalysed by glutamate N-acetyltransferase / amino-acid N-acetyltransferase: argJ (CUJ90_15840); amino-acid N-acetyltransferase: CUJ90_06040.
Step 2: N-Acetyl-L-glutamate => N-Acetyl-L-glutamate 5-phosphate. ATP + N-Acetyl-L-glutamate <=> ADP + N-Acetyl-L-glutamate 5-phosphate (R02649, EC 2.7.2.8). Catalysed by acetylglutamate kinase: argB (CUJ90_00430).
Step 3: N-Acetyl-L-glutamate 5-phosphate => N-Acetyl-L-glutamate 5-semialdehyde. N-Acetyl-L-glutamate 5-semialdehyde + Orthophosphate + NADP+ <=> N-Acetyl-L-glutamate 5-phosphate + NADPH + H+ (R03443, EC 1.2.1.38). Catalysed by N-acetyl-gamma-glutamyl-phosphate reductase: argC (CUJ90_16980).
Step 4: N-Acetyl-L-glutamate 5-semialdehyde => N-Acetylornithine. N-Acetylornithine + 2-Oxoglutarate <=> N-Acetyl-L-glutamate 5-semialdehyde + L-Glutamate (R02283, EC 2.6.1.11). Catalysed by acetylornithine/N-succinyldiaminopimelate aminotransferase: CUJ90_14290.
Step 5: N-Acetylornithine => L-Ornithine. N-Acetylornithine + H2O <=> Acetate + L-Ornithine (R00669, EC 3.5.1.16). Catalysed by acetylornithine deacetylase: argE (CUJ90_01940), argE (CUJ90_07965). Alternatively: N-Acetylornithine + L-Glutamate <=> L-Ornithine + N-Acetyl-L-glutamate (R02282, EC 2.3.1.35). Catalysed by glutamate N-acetyltransferase / amino-acid N-acetyltransferase: argJ.

[Glycolysis, core module involving three-carbon compounds (module M00002, complete in this genome)]
Step 1: Glycerone phosphate <=> D-Glyceraldehyde 3-phosphate. D-Glyceraldehyde 3-phosphate <=> Glycerone phosphate (R01015, EC 5.3.1.1). Catalysed by triosephosphate isomerase (TIM): CUJ90_05205.
Step 2: D-Glyceraldehyde 3-phosphate <=> 3-Phospho-D-glyceroyl phosphate. D-Glyceraldehyde 3-phosphate + Orthophosphate + NAD+ <=> 3-Phospho-D-glyceroyl phosphate + NADH + H+ (R01061, EC 1.2.1.12). Catalysed by glyceraldehyde 3-phosphate dehydrogenase (phosphorylating): gap (CUJ90_15505).
Step 3: 3-Phospho-D-glyceroyl phosphate <=> 3-Phospho-D-glycerate. ATP + 3-Phospho-D-glycerate <=> ADP + 3-Phospho-D-glyceroyl phosphate (R01512, EC 2.7.2.3). Catalysed by phosphoglycerate kinase: pgk (CUJ90_14960).
Step 4: 3-Phospho-D-glycerate <=> 2-Phospho-D-glycerate. 2-Phospho-D-glycerate <=> 3-Phospho-D-glycerate (R01518, EC 5.4.2.11). Catalysed by 2,3-bisphosphoglycerate-dependent phosphoglycerate mutase: CUJ90_01510; 2,3-bisphosphoglycerate-dependent phosphoglycerate mutase: CUJ90_15315.
Step 5: 2-Phospho-D-glycerate <=> Phosphoenolpyruvate. 2-Phospho-D-glycerate <=> Phosphoenolpyruvate + H2O (R00658, EC 4.2.1.11). Catalysed by enolase 1/2/3: CUJ90_05755, CUJ90_06310.
Step 6: Phosphoenolpyruvate => Pyruvate. ATP + Pyruvate <=> ADP + Phosphoenolpyruvate (R00200, EC 2.7.1.40). Catalysed by pyruvate kinase: pyk (CUJ90_14955).

[Threonine biosynthesis, aspartate => homoserine => threonine (module M00018, complete in this genome)]
Step 1: L-Aspartate => 4-Phospho-L-aspartate. Reaction R00480 (CUJ90_06590), as in step 1 of module M00016.
Step 2: 4-Phospho-L-aspartate => L-Aspartate 4-semialdehyde. Reaction R02291 (asd), as in step 2 of module M00016.
Step 3: L-Aspartate 4-semialdehyde => L-Homoserine. L-Homoserine + NAD+ <=> L-Aspartate 4-semialdehyde + NADH + H+ (R01773, EC 1.1.1.3). Catalysed by homoserine dehydrogenase: CUJ90_07640. Alternatively: L-Homoserine + NADP+ <=> L-Aspartate 4-semialdehyde + NADPH + H+ (R01775, EC 1.1.1.3). Catalysed by homoserine dehydrogenase: CUJ90_07640.
Step 4: L-Homoserine => O-Phospho-L-homoserine. ATP + L-Homoserine <=> ADP + O-Phospho-L-homoserine (R01771, EC 2.7.1.39). Catalysed by homoserine kinase type II: CUJ90_24580.
Step 5: O-Phospho-L-homoserine => L-Threonine. O-Phospho-L-homoserine + H2O <=> L-Threonine + Orthophosphate (R01466, EC 4.2.3.1). Catalysed by threonine synthase: CUJ90_07645.

[Pentose phosphate pathway, non-oxidative phase, fructose-6P => ribose-5P (module M00007, complete in this genome)]
Step 1: D-Fructose 6-phosphate + D-Glyceraldehyde 3-phosphate <=> D-Erythrose 4-phosphate + D-Xylulose 5-phosphate (R01067, EC 2.2.1.1). Catalysed by transketolase: CUJ90_08205, CUJ90_08210, tkt (CUJ90_15510), tkt (CUJ90_28015), tkt (CUJ90_30410).
Step 2: D-Erythrose 4-phosphate + D-Fructose 6-phosphate <=> Sedoheptulose 7-phosphate + D-Glyceraldehyde 3-phosphate. Sedoheptulose 7-phosphate + D-Glyceraldehyde 3-phosphate <=> D-Erythrose 4-phosphate + D-Fructose 6-phosphate (R08575, EC 2.2.1.2). Catalysed by transaldolase: tal (CUJ90_04670).
Step 3: Sedoheptulose 7-phosphate + D-Glyceraldehyde 3-phosphate <=> D-Ribose 5-phosphate + D-Xylulose 5-phosphate (R01641, EC 2.2.1.1). Catalysed by transketolase: CUJ90_08205, CUJ90_08210, tkt.
Step 4: D-Xylulose 5-phosphate <=> D-Ribulose 5-phosphate. D-Ribulose 5-phosphate <=> D-Xylulose 5-phosphate (R01529, EC 5.1.3.1). Catalysed by ribulose-phosphate 3-epimerase: CUJ90_16030, rpe (CUJ90_28025).
Step 5: D-Ribulose 5-phosphate <=> D-Ribose 5-phosphate. D-Ribose 5-phosphate <=> D-Ribulose 5-phosphate (R01056, EC 5.3.1.6). Catalysed by ribose 5-phosphate isomerase A: CUJ90_07225.

[Serine biosynthesis, glycerate-3P => serine (module M00020, complete in this genome)]
Step 1: 3-Phospho-D-glycerate <=> 3-Phosphonooxypyruvate. 3-Phospho-D-glycerate + NAD+ <=> 3-Phosphonooxypyruvate + NADH + H+ (R01513, EC 1.1.1.95). Catalysed by D-3-phosphoglycerate dehydrogenase / 2-oxoglutarate reductase: CUJ90_00245, CUJ90_05770.
Step 2: 3-Phosphonooxypyruvate <=> O-Phospho-L-serine. O-Phospho-L-serine + 2-Oxoglutarate <=> 3-Phosphonooxypyruvate + L-Glutamate (R04173, EC 2.6.1.52). Catalysed by phosphoserine aminotransferase: CUJ90_13655.
Step 3: O-Phospho-L-serine => L-Serine. O-Phospho-L-serine + H2O <=> L-Serine + Orthophosphate (R00582, EC 3.1.3.3). Catalysed by phosphoserine phosphatase: serB (CUJ90_07875).

[Phenylalanine biosynthesis, chorismate => phenylpyruvate => phenylalanine (module M00024, complete in this genome)]
Step 1: Chorismate <=> Prephenate (R01715, EC 5.4.99.5). Catalysed by chorismate mutase: CUJ90_13975; chorismate mutase / prephenate dehydratase: CUJ90_13650.
Step 2: Prephenate => Phenylpyruvate. Prephenate <=> Phenylpyruvate + H2O + CO2 (R01373, EC 4.2.1.51, 4.2.1.91). Catalysed by cyclohexadienyl dehydratase: CUJ90_17990; chorismate mutase / prephenate dehydratase: CUJ90_13650.
Step 3: Phenylpyruvate => L-Phenylalanine. L-Phenylalanine + 2-Oxoglutarate <=> Phenylpyruvate + L-Glutamate (R00694, EC 2.6.1.1, 2.6.1.57, 2.6.1.9). Catalysed by aspartate aminotransferase: CUJ90_31415; histidinol-phosphate aminotransferase: CUJ90_01735, CUJ90_13645, CUJ90_16345; aromatic-amino-acid transaminase: CUJ90_05535, CUJ90_30100.

[Citrate cycle, first carbon oxidation, oxaloacetate => 2-oxoglutarate (module M00010, complete in this genome)]
Step 1: Oxaloacetate + Acetyl-CoA => Citrate. Citrate + CoA <=> Acetyl-CoA + H2O + Oxaloacetate (R00351, EC 2.3.3.1, 2.3.3.5). Catalysed by citrate synthase: CUJ90_14505, gltA (CUJ90_24320); 2-methylcitrate synthase: CUJ90_24275, CUJ90_26660.
Step 2: Citrate => Isocitrate. Citrate <=> cis-Aconitate + H2O (R01325, EC 4.2.1.3). Catalysed by aconitate hydratase: acnA (CUJ90_24260). Then: Isocitrate <=> cis-Aconitate + H2O (R01900, EC 4.2.1.3). Catalysed by aconitate hydratase: acnA. Alternatively: Citrate <=> Isocitrate (R01324, EC 4.2.1.3). Catalysed by aconitate hydratase: acnA.
Step 3: Isocitrate => 2-Oxoglutarate. Isocitrate + NADP+ <=> Oxalosuccinate + NADPH + H+ (R01899, EC 1.1.1.42). Catalysed by isocitrate dehydrogenase: CUJ90_14430, CUJ90_22545. Then: Oxalosuccinate <=> 2-Oxoglutarate + CO2 (R00268, EC 1.1.1.42). Catalysed by isocitrate dehydrogenase: CUJ90_14430, CUJ90_22545. Alternatively: Isocitrate + NADP+ <=> 2-Oxoglutarate + CO2 + NADPH + H+ (R00267, EC 1.1.1.42). Catalysed by isocitrate dehydrogenase: CUJ90_14430, CUJ90_22545.

[Proline biosynthesis, glutamate => proline (module M00015, complete in this genome)]
Step 1: L-Glutamate => L-Glutamyl 5-phosphate. ATP + L-Glutamate <=> ADP + L-Glutamyl 5-phosphate (R00239, EC 2.7.2.11). Catalysed by glutamate 5-kinase: CUJ90_15765.
Step 2: L-Glutamyl 5-phosphate => L-Glutamate 5-semialdehyde. L-Glutamate 5-semialdehyde + Orthophosphate + NADP+ <=> L-Glutamyl 5-phosphate + NADPH + H+ (R03313, EC 1.2.1.41). Catalysed by glutamate-5-semialdehyde dehydrogenase: CUJ90_15440.
Step 3: L-Glutamate 5-semialdehyde => (S)-1-Pyrroline-5-carboxylate. L-Glutamate 5-semialdehyde <=> (S)-1-Pyrroline-5-carboxylate + H2O (R03314). Non-enzymatic.
Step 4: (S)-1-Pyrroline-5-carboxylate => L-Proline. L-Proline + NADP+ <=> (S)-1-Pyrroline-5-carboxylate + NADPH + H+ (R01251, EC 1.5.1.2). Catalysed by pyrroline-5-carboxylate reductase: CUJ90_02430, CUJ90_06825.

[Arginine biosynthesis, ornithine => arginine (module M00844, complete in this genome)]
Step 1: Carbamoyl phosphate + L-Ornithine => L-Citrulline. Carbamoyl phosphate + L-Ornithine <=> Orthophosphate + L-Citrulline (R01398, EC 2.1.3.3). Catalysed by ornithine carbamoyltransferase: argF (CUJ90_08885), argF (CUJ90_14605).
Step 2: L-Citrulline + L-Aspartate => N-(L-Arginino)succinate. ATP + L-Citrulline + L-Aspartate <=> AMP + Diphosphate + N-(L-Arginino)succinate (R01954, EC 6.3.4.5). Catalysed by argininosuccinate synthase: CUJ90_14610.
Step 3: N-(L-Arginino)succinate => L-Arginine + Fumarate. N-(L-Arginino)succinate <=> Fumarate + L-Arginine (R01086, EC 4.3.2.1). Catalysed by argininosuccinate lyase: argH (CUJ90_03990).

[Methionine biosynthesis, aspartate => homoserine => methionine (module M00017, partly present)]
Step 1: L-Aspartate => 4-Phospho-L-aspartate. Reaction R00480 (CUJ90_06590), as in step 1 of module M00016.
Step 2: 4-Phospho-L-aspartate => L-Aspartate 4-semialdehyde. Reaction R02291 (asd), as in step 2 of module M00016.
Step 3: L-Aspartate 4-semialdehyde => L-Homoserine. Reaction R01773 (CUJ90_07640), as in step 3 of module M00018. Alternatively: Reaction R01775 (CUJ90_07640), as in step 3 of module M00018.
Step 4: L-Homoserine => O-Succinyl-L-homoserine. Succinyl-CoA + L-Homoserine <=> CoA + O-Succinyl-L-homoserine (R01777, EC 2.3.1.46). Catalysed by homoserine O-acetyltransferase/O-succinyltransferase: CUJ90_00410.
Step 5: O-Succinyl-L-homoserine => L-Cystathionine. Reaction R03260.
Step 6: From the product of step 3: L-Homoserine => O-Phospho-L-homoserine. Reaction R01771 (CUJ90_24580), as in step 4 of module M00018.
Step 7: O-Phospho-L-homoserine => L-Cystathionine. Reaction R13363.
Step 8: L-Cystathionine => L-Homocysteine. L-Cystathionine + H2O <=> L-Homocysteine + Ammonia + Pyruvate (R01286, EC 4.4.1.13). Catalysed by cysteine-S-conjugate beta-lyase: CUJ90_07870.
Step 9: L-Homocysteine => L-Methionine. 5-Methyltetrahydrofolate + L-Homocysteine <=> Tetrahydrofolate + L-Methionine (R00946, EC 2.1.1.13). Catalysed by 5-methyltetrahydrofolate--homocysteine methyltransferase: CUJ90_01230, CUJ90_01235.

[Shikimate pathway, phosphoenolpyruvate + erythrose-4P => chorismate (module M00022, partly present)]
Step 1: Phosphoenolpyruvate + D-Erythrose 4-phosphate => 2-Dehydro-3-deoxy-D-arabino-heptonate 7-phosphate. Phosphoenolpyruvate + D-Erythrose 4-phosphate + H2O <=> 2-Dehydro-3-deoxy-D-arabino-heptonate 7-phosphate + Orthophosphate (R01826, EC 2.5.1.54). Catalysed by 3-deoxy-7-phosphoheptulonate synthase: CUJ90_02480, CUJ90_28580.
Step 2: 2-Dehydro-3-deoxy-D-arabino-heptonate 7-phosphate => 3-Dehydroquinate. 2-Dehydro-3-deoxy-D-arabino-heptonate 7-phosphate <=> 3-Dehydroquinate + Orthophosphate (R03083, EC 4.2.3.4). Catalysed by 3-dehydroquinate synthase: CUJ90_16515.
Step 3: 3-Dehydroquinate => 3-Dehydroshikimate. 3-Dehydroquinate <=> 3-Dehydroshikimate + H2O (R03084, EC 4.2.1.10). Catalysed by 3-dehydroquinate dehydratase II: aroQ (CUJ90_15660), aroQ (CUJ90_19425).
Step 4: 3-Dehydroshikimate => Shikimate. Shikimate + NADP+ <=> 3-Dehydroshikimate + NADPH + H+ (R02413, EC 1.1.1.25). Catalysed by shikimate dehydrogenase: CUJ90_15630.
Step 5: Shikimate => Shikimate 3-phosphate. ATP + Shikimate <=> ADP + Shikimate 3-phosphate (R02412, EC 2.7.1.71). Catalysed by shikimate kinase: CUJ90_16520.
Step 6: Shikimate 3-phosphate => 5-O-(1-Carboxyvinyl)-3-phosphoshikimate. Reaction R03460.
Step 7: 5-O-(1-Carboxyvinyl)-3-phosphoshikimate => Chorismate. 5-O-(1-Carboxyvinyl)-3-phosphoshikimate <=> Chorismate + Orthophosphate (R01714, EC 4.2.3.5). Catalysed by chorismate synthase: CUJ90_11755.

[Isoleucine biosynthesis, pyruvate => 2-oxobutanoate (module M00535, partly present)]
Step 1: Pyruvate => (R)-2-Methylmalate. Reaction R07399.
Step 2: (R)-2-Methylmalate => 2-Methylmaleate. (R)-2-Methylmalate <=> 2-Methylmaleate + H2O (R03896, EC 4.2.1.35). Catalysed by 3-isopropylmalate/(R)-2-methylmalate dehydratase large subunit: leuC (CUJ90_24335); 3-isopropylmalate/(R)-2-methylmalate dehydratase small subunit: leuD (CUJ90_24345).
Step 3: 2-Methylmaleate => D-erythro-3-Methylmalate. 2-Methylmaleate + H2O <=> D-erythro-3-Methylmalate (R03898, EC 4.2.1.35). Catalysed by 3-isopropylmalate/(R)-2-methylmalate dehydratase large subunit: leuC; 3-isopropylmalate/(R)-2-methylmalate dehydratase small subunit: leuD.
Step 4: D-erythro-3-Methylmalate => 2-Oxobutanoate. 2-Oxobutanoate + CO2 + NADH + H+ <=> D-erythro-3-Methylmalate + NAD+ (R00994, EC 1.1.1.85). Catalysed by 3-isopropylmalate dehydrogenase: leuB (CUJ90_24350).

[Further reactions]
  N-Acetyl-L-citrulline => L-Citrulline. N-Acetyl-L-citrulline + H2O <=> Acetate + L-Citrulline (R09107, EC 3.5.1.16). Catalysed by acetylornithine deacetylase: argE.
  L-Threonine => 2-Oxobutanoate. L-Threonine <=> 2-Oxobutanoate + Ammonia (R00996, EC 4.3.1.19). Catalysed by threonine dehydratase: ilvA (CUJ90_02080), CUJ90_07960, ilvA (CUJ90_09405), CUJ90_21855.
  L-Methionine => S-Adenosyl-L-methionine. Orthophosphate + Diphosphate + S-Adenosyl-L-methionine <=> ATP + L-Methionine + H2O (R00177, EC 2.5.1.6). Catalysed by S-adenosylmethionine synthetase: CUJ90_00500.
  S-Adenosyl-L-homocysteine => S-Ribosyl-L-homocysteine. S-Adenosyl-L-homocysteine + H2O <=> S-Ribosyl-L-homocysteine + Adenine (R00194, EC 3.2.2.9). Catalysed by adenosylhomocysteine nucleosidase: CUJ90_12575.
  D-Fructose 1,6-bisphosphate <=> D-Glyceraldehyde 3-phosphate. D-Fructose 1,6-bisphosphate <=> Glycerone phosphate + D-Glyceraldehyde 3-phosphate (R01068, EC 4.1.2.13). Catalysed by fructose-bisphosphate aldolase, class I: CUJ90_30545; fructose-bisphosphate aldolase, class II: CUJ90_14950, CUJ90_28020.
  3-(4-Hydroxyphenyl)pyruvate => L-Tyrosine. L-Tyrosine + 2-Oxoglutarate <=> 3-(4-Hydroxyphenyl)pyruvate + L-Glutamate (R00734, EC 2.6.1.1, 2.6.1.57, 2.6.1.9). Catalysed by aspartate aminotransferase: CUJ90_31415; histidinol-phosphate aminotransferase: CUJ90_01735, CUJ90_13645, CUJ90_16345; aromatic-amino-acid transaminase: CUJ90_05535, CUJ90_30100.
  Prephenate => L-Arogenate. Oxaloacetate + L-Arogenate <=> L-Aspartate + Prephenate (R01731, EC 2.6.1.57). Catalysed by aromatic-amino-acid transaminase: CUJ90_05535, CUJ90_30100.
  L-Arogenate => L-Phenylalanine. L-Arogenate <=> L-Phenylalanine + H2O + CO2 (R00691, EC 4.2.1.51, 4.2.1.91). Catalysed by cyclohexadienyl dehydratase: CUJ90_17990; chorismate mutase / prephenate dehydratase: CUJ90_13650.
  L-Serine => O-Acetyl-L-serine. L-Serine + Acetyl-CoA <=> O-Acetyl-L-serine + CoA (R00586, EC 2.3.1.30). Catalysed by serine O-acetyltransferase: cysE (CUJ90_06545), CUJ90_21945, CUJ90_22045.
  D-Ribose 5-phosphate => 5-Phospho-alpha-D-ribose 1-diphosphate. ATP + D-Ribose 5-phosphate <=> AMP + 5-Phospho-alpha-D-ribose 1-diphosphate (R01049, EC 2.7.6.1). Catalysed by ribose-phosphate pyrophosphokinase: CUJ90_01750.
  3-Methyl-2-oxobutanoic acid => alpha-Isopropylmalate. alpha-Isopropylmalate + CoA <=> Acetyl-CoA + 3-Methyl-2-oxobutanoic acid + H2O (R01213, EC 2.3.3.13). Catalysed by 2-isopropylmalate synthase: CUJ90_05165, leuA (CUJ90_12145).
  alpha-Isopropylmalate => (2R,3S)-3-Isopropylmalate. (2R,3S)-3-Isopropylmalate <=> alpha-Isopropylmalate (R10170, EC 4.2.1.33). Catalysed by 3-isopropylmalate/(R)-2-methylmalate dehydratase large subunit: leuC; 3-isopropylmalate/(R)-2-methylmalate dehydratase small subunit: leuD.
  (2R,3S)-3-Isopropylmalate => 4-Methyl-2-oxopentanoate. (2R,3S)-3-Isopropylmalate + NAD+ <=> 4-Methyl-2-oxopentanoate + CO2 + NADH + H+ (R10052, EC 1.1.1.85). Catalysed by 3-isopropylmalate dehydrogenase: leuB.
  L-Aspartate <=> Oxaloacetate. L-Aspartate + 2-Oxoglutarate <=> Oxaloacetate + L-Glutamate (R00355, EC 2.6.1.1). Catalysed by aspartate aminotransferase: CUJ90_31415.
  L-Glutamate => L-Glutamine. ATP + L-Glutamate + Ammonia <=> ADP + Orthophosphate + L-Glutamine (R00253, EC 6.3.1.2). Catalysed by glutamine synthetase: glnA (CUJ90_06080), CUJ90_28540.
  L-Glutamine => L-Glutamate. 2 L-Glutamate + NADP+ <=> L-Glutamine + 2-Oxoglutarate + NADPH + H+ (R00114, EC 1.4.1.13). Catalysed by glutamate synthase (NADPH) large chain: CUJ90_16490; glutamate synthase (NADPH) small chain: gltD (CUJ90_16485).
  L-Threonine <=> Glycine. L-Threonine <=> Glycine + Acetaldehyde (R00751, EC 4.1.2.48). Catalysed by threonine aldolase: CUJ90_12745, CUJ90_27090.
  Glycine <=> L-Serine. 5,10-Methylenetetrahydrofolate + Glycine + H2O <=> Tetrahydrofolate + L-Serine (R00945, EC 2.1.2.1). Catalysed by glycine hydroxymethyltransferase: glyA (CUJ90_02685), glyA (CUJ90_06845), glyA (CUJ90_31810).
  L-Serine => Pyruvate. L-Serine <=> Pyruvate + Ammonia (R00220, EC 4.3.1.17, 4.3.1.19). Catalysed by L-serine dehydratase: CUJ90_17945, CUJ90_31885; threonine dehydratase: ilvA, CUJ90_07960, CUJ90_21855.
  2-Oxoglutarate <=> L-Glutamate. L-Alanine + 2-Oxoglutarate <=> Pyruvate + L-Glutamate (R00258, EC 2.6.1.2). Catalysed by alanine-synthesizing transaminase: CUJ90_07635.
  (S)-1-Pyrroline-5-carboxylate => L-Proline. L-Proline + NAD+ <=> (S)-1-Pyrroline-5-carboxylate + NADH + H+ (R01248, EC 1.5.1.2). Catalysed by pyrroline-5-carboxylate reductase: CUJ90_02430, CUJ90_06825.
  O-Acetyl-L-serine => S-Sulfo-L-cysteine. O-Acetyl-L-serine + Thiosulfate <=> S-Sulfo-L-cysteine + Acetate (R03132, EC 2.5.1.144). Catalysed by S-sulfo-L-cysteine synthase (O-acetyl-L-serine-dependent): CUJ90_13590.
  L-Histidinol => L-Histidine. L-Histidinol + 2 NAD+ + H2O <=> L-Histidine + 2 NADH + 2 H+ (R01158, EC 1.1.1.23). Catalysed by histidinol dehydrogenase: hisD.
  L-Leucine <=> 4-Methyl-2-oxopentanoate. L-Leucine + 2-Oxoglutarate <=> 4-Methyl-2-oxopentanoate + L-Glutamate (R01090, EC 2.6.1.42). Catalysed by branched-chain amino acid aminotransferase: CUJ90_14975.

[Modules complete in this genome]
  Valine/isoleucine biosynthesis, pyruvate => valine / 2-oxobutanoate => isoleucine (M00019)
  Serine biosynthesis, glycerate-3P => serine (M00020)
  Tryptophan biosynthesis, chorismate => tryptophan (M00023)
  Phenylalanine biosynthesis, chorismate => phenylpyruvate => phenylalanine (M00024)
  Histidine biosynthesis, PRPP => histidine (M00026)
  Ornithine biosynthesis, glutamate => ornithine (M00028)
  Citrate cycle, first carbon oxidation, oxaloacetate => 2-oxoglutarate (M00010)
  Glycolysis, core module involving three-carbon compounds (M00002)
  PRPP biosynthesis, ribose-5P => PRPP (M00005)
  Pentose phosphate pathway, non-oxidative phase, fructose-6P => ribose-5P (M00007)
  Proline biosynthesis, glutamate => proline (M00015)
  Lysine biosynthesis, succinyl-DAP pathway, aspartate => lysine (M00016)
  Threonine biosynthesis, aspartate => homoserine => threonine (M00018)
  Isoleucine biosynthesis, threonine => 2-oxobutanoate => isoleucine (M00570)
  Leucine biosynthesis, 2-oxoisovalerate => 2-oxoisocaproate (M00432)
  Arginine biosynthesis, ornithine => arginine (M00844)
